One subsystem of E. coli pyk5h (JBEI/jqmm), a genome-scale metabolic model of Escherichia coli str. K-12 substr. MG1655: 3 reactions and 5 genes.

1. N-acetyl-D-mannosamine kinase, EC 2.7.1.60
   N Acetyl D mannosamine + ATP -> N Acetyl D mannosamine 6 phosphate + ADP + H  (cytosol)
   Genes: nanK

2. AMANAPE
   N Acetyl D mannosamine 6 phosphate -> N Acetyl D glucosamine 6 phosphate  (cytosol)
   Genes: nanE

3. CBMK
   ATP + CO2 + Ammonium -> ADP + Carbamoyl phosphate + 2 H  (cytosol)
   Genes: ybcF or yqeA or yahI

Genes: nanE, nanK, ybcF, yqeA, yahI

Subsystem: Putative